2-oxoglutarate decarboxylation to succinyl-CoA in an organism or community that the file does not name
Subsystem of MacPyrAA_SEED_model (natJimenez/eukaryo_methods), a genome-scale metabolic model of an organism or community that the file does not name. It holds 3 reactions and 4 genes.
The model file names no subsystems; reactions are grouped by the subsystem or pathway that their identifiers have in BiGG, VMH, KEGG or MetaCyc, so a group may be only a fragment of its pathway.

reaction | equation | compartment | EC | gene rule | PMID
alpha ketoglutarate dehydrogenase m0 | CO2 + Oxo-glutarate-dehydro-suc-DH-lipoyl -> 2-Oxoglutarate + 2 H+ + Oxo-glutarate-dehydrogenase-lipoyl | mitochondria_0 | 1.2.4.2 | 8869181.g21205.t1 or 9802108.fgenesh2_pm.17__170 | -
RXN-7716 | NAD + Oxo-glutarate-dehydrogenase-DH-lipoyl <-> NADH + H+ + Oxo-glutarate-dehydrogenase-lipoyl | mitochondria_0 | 1.8.1.4 | 9762876.fgenesh2_kg.contig_42__566__TRINITY_DN84319_c0_g1_i4 | -
dihydrolipoyllysine residue succinyltransferase m0 | CoA + Oxo-glutarate-dehydro-suc-DH-lipoyl -> H+ + Succinyl-CoA + Oxo-glutarate-dehydrogenase-DH-lipoyl | mitochondria_0 | 2.3.1.61 | 9823286.estExt_fgenesh2_pg.C_260038 | -